# De Novo Triacylglycerol Biosynthesis TG(22:4(7Z,10Z,13Z,16Z)/18:3(6Z,9Z,12Z)/18:3(9Z,12Z,15Z)) (SMP0025349, PW026224)

Organism: Homo sapiens
Category: Metabolite Pathway / Metabolic

## Summary
A triglyceride (TG, triacylglycerol, TAG, or triacylglyceride) is an ester derived from glycerol and three fatty acids. Triglycerides are the main constituents of body fat in humans and other animals, as well as vegetable fat. They are also present in the blood to enable the bidirectional transference of adipose fat and blood glucose from the liver, and are a major component of human skin oils. (Wikipedia) De novo biosynthesis of triglycerides is also known as the phosphatidic acid pathway, and it is mainly associated with the liver and adipose tissue. All membrane-localized enzymes are coloured dark green in the image. First, dihydroxyacetone phosphate (or glycerone phosphate) from glycolysis is used by the cytosolic enzyme glycerol-3-phosphate dehydrogenase [NAD(+)] to synthesize sn-glycerol 3-phosphate. Second, the mitochondrial outer membrane enzyme glycerol-3-phosphate acyltransferase esterifies an acyl-group to the sn-1 position of sn-glycerol 3-phosphate to form 1-acyl-sn-glycerol 3-phosphate (lysophosphatidic acid or LPA). The next three steps are localized to the endoplasmic reticulum membrane. The enzyme 1-acyl-sn-glycerol-3-phosphate acyltransferase converts LPA into phosphatidic acid (1,2-diacyl-sn-glycerol 3-phosphate) by esterifying an acyl-group to the sn-2 position of the glycerol backbone. Next, magnesium-dependent phosphatidate phosphatase catalyzes the conversion of phosphatidic acid into diacylglycerol. Last, the enzyme diacylglycerol O-acyltransferase synthesizes triacylglycerol from diacylglycerol and a fatty acyl-CoA.

## Reactions and transport
1. NADH + Dihydroxyacetone phosphate + Hydrogen Ion => NAD + Glycerol 3-phosphate; enzyme: Glycerol-3-phosphate dehydrogenase [NAD(+)], cytoplasmic (GPD1)
2. Glycerol 3-phosphate + Adrenoyl-CoA => Coenzyme A + LPA(22:4(7Z,10Z,13Z,16Z)/0:0); enzyme: Glycerol-3-phosphate acyltransferase 1, mitochondrial (GPAM)
3. LPA(22:4(7Z,10Z,13Z,16Z)/0:0) + gamma-Linolenoyl-CoA => Coenzyme A + PA(22:4(7Z,10Z,13Z,16Z)/18:3(6Z,9Z,12Z)); enzyme: 1-acyl-sn-glycerol-3-phosphate acyltransferase alpha (AGPAT1)
4. Water + PA(22:4(7Z,10Z,13Z,16Z)/18:3(6Z,9Z,12Z)) => Phosphate + DG(22:4(7Z,10Z,13Z,16Z)/18:3(6Z,9Z,12Z)/0:0); enzyme: Phosphatidate phosphatase LPIN1 (LPIN1)
5. alpha-Linolenoyl-CoA + DG(22:4(7Z,10Z,13Z,16Z)/18:3(6Z,9Z,12Z)/0:0) => Coenzyme A + TG(22:4(7Z,10Z,13Z,16Z)/18:3(6Z,9Z,12Z)/18:3(9Z,12Z,15Z)); enzyme: Diacylglycerol O-acyltransferase 1 (DGAT1)

## Linked pathways
Glycolysis via Dihydroxyacetone phosphate

## Proteins
Glycerol-3-phosphate acyltransferase 1, mitochondrial (GPAM, Q9HCL2); Glycerol-3-phosphate dehydrogenase [NAD(+)], cytoplasmic (GPD1, P21695); 1-acyl-sn-glycerol-3-phosphate acyltransferase alpha (AGPAT1, Q99943); Diacylglycerol O-acyltransferase 1 (DGAT1, O75907); Phosphatidate phosphatase LPIN1 (LPIN1, Q14693)

## Metabolites
Adrenoyl-CoA; Coenzyme A; DG(22:4(7Z,10Z,13Z,16Z)/18:3(6Z,9Z,12Z)/0:0); Dihydroxyacetone phosphate; Glycerol 3-phosphate; Hydrogen Ion; LPA(22:4(7Z,10Z,13Z,16Z)/0:0); NAD; NADH; PA(22:4(7Z,10Z,13Z,16Z)/18:3(6Z,9Z,12Z)); Phosphate; TG(22:4(7Z,10Z,13Z,16Z)/18:3(6Z,9Z,12Z)/18:3(9Z,12Z,15Z)); Water; alpha-Linolenoyl-CoA; gamma-Linolenoyl-CoA

## References
PMID 18238778, PMID 21873652, PMID 16214399, PMID 8944226, PMID 24549054, PMID 7772607, PMID 14702039, PMID 17974005